C2M11 (sirno/niche_expansion_data): Methionine Metabolism
Organism: an organism or community that the file does not name
15 reactions and 15 genes.
The model file names no subsystems; reactions are grouped by the subsystem or pathway that their identifiers have in BiGG, VMH, KEGG or MetaCyc, so a group may be only a fragment of its pathway.

- Acetyl-CoA + L-Homoserine <-> CoA + O Acetyl L homoserine in the cytosol. Homoserine O trans acetylase (EC 2.3.1.31), encoded by SEED_fig_6666666_304725_peg_1253 or SEED_fig_6666666_304725_peg_495.
- Hydrogen sulfide + O Acetyl L homoserine -> Acetate + H+ + L-Homocysteine in the cytosol. O acetylhomoserine  thiol  lyase (EC 2.5.1.49), encoded by SEED_fig_6666666_304725_peg_996.
- 5-Methyltetrahydrofolate + L-Homocysteine -> H+ + L-Methionine + 5,6,7,8-Tetrahydrofolate in the cytosol. Methionine synthase (EC 2.1.1.13), encoded by SEED_fig_6666666_304725_peg_494.
- ATP + H2O + L-Methionine -> S-Adenosyl-L-methionine + Phosphate + Diphosphate in the cytosol. Methionine adenosyltransferase (EC 2.5.1.6), encoded by SEED_fig_6666666_304725_peg_418.
- S-Adenosyl-L-methionine + Cytosine <-> S-Adenosyl-L-homocysteine + H+ + 5-Methylcytosine in the cytosol. Cytosine 5 methyltransferase (EC 2.1.1.37), no gene assigned.
- S-Adenosyl-L-homocysteine + H2O -> Adenine + S-Ribosyl-L-homocysteine in the cytosol. S-adenosylhomocysteine nucleosidase (EC 3.2.2.9), encoded by SEED_fig_6666666_304725_peg_1575 or SEED_fig_6666666_304725_peg_215.
- H2O + L-Methionine -> 2-Oxobutanoate + Ammonium + Methanethiol in the cytosol. Methionine g lyase (EC 4.4.1.11), encoded by SEED_fig_6666666_304725_peg_1773.
- Hydrogen peroxide + L-Methionine -> H2O + L-Methionine Sulfoxide in the cytosol. Methionine oxidation (spontaneous), spontaneous (no gene).
- L-Methionine Sulfoxide + Reduced thioredoxin -> H2O + L-Methionine + Oxidized thioredoxin in the cytosol. L-methionine-S-oxide reductase (EC 1.8.4.14), encoded by SEED_fig_6666666_304725_peg_2234 or SEED_fig_6666666_304725_peg_2506 or SEED_fig_6666666_304725_peg_27 or SEED_fig_6666666_304725_peg_890 or (SEED_fig_6666666_304725_peg_2234 and SEED_fig_6666666_304725_peg_2506) or (SEED_fig_6666666_304725_peg_2234 and SEED_fig_6666666_304725_peg_27) or (SEED_fig_6666666_304725_peg_2506 and SEED_fig_6666666_304725_peg_890) or (SEED_fig_6666666_304725_peg_27 and SEED_fig_6666666_304725_peg_890).
- Hydrogen peroxide + L-Methionine -> H2O + L-methionine-R-sulfoxide in the cytosol. Methionine oxidation 2 (spontaneous), spontaneous (no gene).
- L-methionine-R-sulfoxide + Reduced thioredoxin -> H2O + L-Methionine + Oxidized thioredoxin in the cytosol. L-methionine-R-sulfoxide reductase (EC 1.8.4.14), encoded by SEED_fig_6666666_304725_peg_2506 or SEED_fig_6666666_304725_peg_27 or SEED_fig_6666666_304725_peg_3395 or SEED_fig_6666666_304725_peg_890 or (SEED_fig_6666666_304725_peg_2506 and SEED_fig_6666666_304725_peg_3395) or (SEED_fig_6666666_304725_peg_27 and SEED_fig_6666666_304725_peg_3395).
- 5-Methyltetrahydrofolate + L-Homocysteine -> L-Methionine + 5,6,7,8-Tetrahydrofolate in the cytosol. METS (EC 2.1.1.13), encoded by SEED_fig_6666666_304725_peg_494.
- L-Homoserine + Succinyl-CoA -> CoA + O-Succinyl-L-homoserine in the cytosol. Homoserine O-succinyltransferase (EC 2.3.1.46), encoded by SEED_fig_6666666_304725_peg_495.
- L-Cysteine + O-Succinyl-L-homoserine -> L-Cystathionine + H+ + Succinate in the cytosol. O-succinylhomoserine lyase (L-cysteine) (EC 2.5.1.48), encoded by SEED_fig_6666666_304725_peg_409.
- L-Cystathionine + H2O -> L-Homocysteine + Ammonium + Pyruvate in the cytosol. Cystathionine b-lyase (EC 4.4.1.8), encoded by SEED_fig_6666666_304725_peg_1712.